Metabolite Repair in Escherichia coli str. K-12 substr. MG1655
Subsystem of iML1515_duplicated-2 (brsynth/PINN-v2), a genome-scale metabolic model of Escherichia coli str. K-12 substr. MG1655. It holds 10 reactions and 2 genes.
The model file names no subsystems; reactions are grouped by the subsystem or pathway that their identifiers have in BiGG, VMH, KEGG or MetaCyc, so a group may be only a fragment of its pathway.

- H2O + NADH => (R)-NADHX in the cytosol. NADH hydratase, encoded by gapA (can also be spontaneous).
- (R)-NADHX => Adenosine 5'-(3-{5-[(2S)-5-carbamoyl-2-hydroxy-3,4-dihydropyridin-1-yl]-5-deoxy-?-D-ribofuranosyl} dihydrogen diphosphate) in the cytosol. NADHX epimerase, no gene assigned.
- ADP + Adenosine 5'-(3-{5-[(2S)-5-carbamoyl-2-hydroxy-3,4-dihydropyridin-1-yl]-5-deoxy-?-D-ribofuranosyl} dihydrogen diphosphate) => AMP + H+ + NADH + Phosphate in the cytosol. NADHX dehydratase, encoded by nnr.
- Adenosine 5'-(3-{5-[(2S)-5-carbamoyl-2-hydroxy-3,4-dihydropyridin-1-yl]-5-deoxy-?-D-ribofuranosyl} dihydrogen diphosphate) => (R)-NADHX in the cytosol. NADHX epimerase, encoded by nnr.
- H2O + NADPH => (R)-NADPHX in the cytosol. NADPH hydratase, encoded by gapA (can also be spontaneous).
- (R)-NADPHX => (S)-NADPHX in the cytosol. NADPHX epimerase, encoded by nnr.
- ADP + (S)-NADPHX => AMP + H+ + NADPH + Phosphate in the cytosol. NADPHX dehydratase, encoded by nnr.
- (S)-NADPHX => (R)-NADPHX in the cytosol. NADPHX epimerase, no gene assigned.
- H2O + NADPH => (S)-NADPHX in the cytosol. NADPH hydratase, encoded by gapA (can also be spontaneous).
- H2O + NADH => Adenosine 5'-(3-{5-[(2S)-5-carbamoyl-2-hydroxy-3,4-dihydropyridin-1-yl]-5-deoxy-?-D-ribofuranosyl} dihydrogen diphosphate) in the cytosol. NADH hydratase, encoded by gapA (can also be spontaneous).